One subsystem of AGORA2 Escherichia coli P0304816 14, a genome-scale metabolic model of Escherichia coli P0304816 14, version 2.01: 1145 reactions (part 3 of 6).

reaction | equation | compartment | EC | gene rule | PMID
crotonobetaine diffusion extracellular to periplasm | crotonobetaine [extracellular space] <-> crotonobetaine [periplasm] | several | - | - | -
Crotonobetaine transport, periplasmatic | crotonobetaine [cytosol] -> crotonobetaine [periplasm] | several | - | - | -
Cu2+ diffusion extracellular to periplasm | Cu2+ [extracellular space] <-> Cu2+ [periplasm] | several | - | - | -
Copper transport via ABC system, periplasmatic | ATP [cytosol] + Cu2+ [periplasm] + H2O [cytosol] -> ADP [cytosol] + Cu2+ [cytosol] + H+ [cytosol] + phosphate [cytosol] | several | - | - | -
Copper export via ATPase, periplasmatic | ATP [cytosol] + Cu2+ [cytosol] + H2O [cytosol] -> ADP [cytosol] + Cu2+ [periplasm] + H+ [cytosol] + phosphate [cytosol] | several | - | - | -
cerivastatin-M1-glucuronide diffusion extracellular to periplasm | cerivastatin-M1-glucuronide [extracellular space] <-> cerivastatin-M1-glucuronide [periplasm] | several | - | - | -
Glucuronate transport in via proton symport cerivastatin-M1-glucuronide, periplasmatic | cerivastatin-M1-glucuronide [periplasm] + H+ [periplasm] -> cerivastatin-M1-glucuronide [cytosol] + H+ [cytosol] | several | - | - | -
cerivastatin-M23-glucuronide diffusion extracellular to periplasm | cerivastatin-M23-glucuronide [extracellular space] <-> cerivastatin-M23-glucuronide [periplasm] | several | - | - | -
Glucuronate transport in via proton symport cerivastatin-M23-glucuronide, periplasmatic | cerivastatin-M23-glucuronide [periplasm] + H+ [periplasm] -> cerivastatin-M23-glucuronide [cytosol] + H+ [cytosol] | several | - | - | -
Cyanate diffusion extracellular to periplasm | Cyanate [extracellular space] <-> Cyanate [periplasm] | several | - | - | -
Cyanate transport via proton symport, periplasmatic | Cyanate [periplasm] + H+ [periplasm] -> Cyanate [cytosol] + H+ [cytosol] | several | - | - | -
Cytidine diffusion extracellular to periplasm | Cytidine [extracellular space] <-> Cytidine [periplasm] | several | - | - | -
cytidine transport in via proton symport, periplasmatic | Cytidine [periplasm] + H+ [periplasm] -> Cytidine [cytosol] + H+ [cytosol] | several | - | - | -
Cytidine Transport in via Sodium Symport, periplasmatic | Cytidine [periplasm] + Sodium [periplasm] -> Cytidine [cytosol] + Sodium [cytosol] | several | - | - | -
Clonazepam diffusion extracellular to periplasm | Clonazepam [extracellular space] <-> Clonazepam [periplasm] | several | - | - | -
Deaminated Amiodarone Glucuronide (M14) diffusion extracellular to periplasm | Deaminated Amiodarone Glucuronide (M14) [extracellular space] <-> Deaminated Amiodarone Glucuronide (M14) [periplasm] | several | - | - | -
Glucuronate transport in via proton symport Deaminated Amiodarone Glucuronide (M14), periplasmatic | Deaminated Amiodarone Glucuronide (M14) [periplasm] + H+ [periplasm] -> Deaminated Amiodarone Glucuronide (M14) [cytosol] + H+ [cytosol] | several | - | - | -
beta-glucuronidase reaction product export Deaminated Amiodarone (M5), periplasmatic | Deaminated Amiodarone (M5) [cytosol] -> Deaminated Amiodarone (M5) [periplasm] | several | - | - | -
Deaminated Amiodarone (M5) diffusion extracellular to periplasm | Deaminated Amiodarone (M5) [extracellular space] <-> Deaminated Amiodarone (M5) [periplasm] | several | - | - | -
2-deoxyadenosine diffusion extracellular to periplasm | 2-deoxyadenosine [extracellular space] <-> 2-deoxyadenosine [periplasm] | several | - | - | -
deoxyadenosine transport in via proton symport reversible, periplasmatic | 2-deoxyadenosine [periplasm] + H+ [periplasm] <-> 2-deoxyadenosine [cytosol] + H+ [cytosol] | several | - | - | -
Diclofenac Acyl Glucuronide diffusion extracellular to periplasm | Diclofenac Acyl Glucuronide [extracellular space] <-> Diclofenac Acyl Glucuronide [periplasm] | several | - | - | -
Glucuronate transport in via proton symport Diclofenac Acyl Glucuronide, periplasmatic | Diclofenac Acyl Glucuronide [periplasm] + H+ [periplasm] -> Diclofenac Acyl Glucuronide [cytosol] + H+ [cytosol] | several | - | - | -
beta-glucuronidase reaction product export Diclofenac, periplasmatic | Diclofenac [cytosol] -> Diclofenac [periplasm] | several | - | - | -
Diclofenac diffusion extracellular to periplasm | Diclofenac [extracellular space] <-> Diclofenac [periplasm] | several | - | - | -
Deoxycytidine diffusion extracellular to periplasm | Deoxycytidine [extracellular space] <-> Deoxycytidine [periplasm] | several | - | - | -
deoxycytidine transport in via proton symport reversible, periplasmatic | Deoxycytidine [periplasm] + H+ [periplasm] <-> Deoxycytidine [cytosol] + H+ [cytosol] | several | - | - | -
Di-N-Desethylamiodarone Glucuronide Conjugate (DDEA_Glc)  diffusion extracellular to periplasm | Di-N-Desethylamiodarone Glucuronide Conjugate (DDEA_Glc) [extracellular space] <-> Di-N-Desethylamiodarone Glucuronide Conjugate (DDEA_Glc) [periplasm] | several | - | - | -
Glucuronate transport in via proton symport Di-N-Desethylamiodarone Glucuronide Conjugate (DDEA_Glc), periplasmatic | Di-N-Desethylamiodarone Glucuronide Conjugate (DDEA_Glc) [periplasm] + H+ [periplasm] -> Di-N-Desethylamiodarone Glucuronide Conjugate (DDEA_Glc) [cytosol] + H+ [cytosol] | several | - | - | -
beta-glucuronidase reaction product export Di-N-Desethylamiodarone (DDEA), periplasmatic | Di-N-Desethylamiodarone (DDEA) [cytosol] -> Di-N-Desethylamiodarone (DDEA) [periplasm] | several | - | - | -
Di-N-Desethylamiodarone (DDEA)  diffusion extracellular to periplasm | Di-N-Desethylamiodarone (DDEA) [extracellular space] <-> Di-N-Desethylamiodarone (DDEA) [periplasm] | several | - | - | -
Desmethylastemozole Glucuronide diffusion extracellular to periplasm | Desmethylastemozole Glucuronide [extracellular space] <-> Desmethylastemozole Glucuronide [periplasm] | several | - | - | -
Glucuronate transport in via proton symport Desmethylastemozole Glucuronide, periplasmatic | Desmethylastemozole Glucuronide [periplasm] + H+ [periplasm] -> Desmethylastemozole Glucuronide [cytosol] + H+ [cytosol] | several | - | - | -
beta-glucuronidase reaction product export Desmethylastemizole, periplasmatic | Desmethylastemizole [cytosol] -> Desmethylastemizole [periplasm] | several | - | - | -
Desmethylastemizole diffusion extracellular to periplasm | Desmethylastemizole [extracellular space] <-> Desmethylastemizole [periplasm] | several | - | - | -
Gemcitabine diffusion extracellular to periplasm | Gemcitabine [extracellular space] <-> Gemcitabine [periplasm] | several | - | - | -
Cytidine Deaminase (Gemcitabine), periplasmatic | Gemcitabine + H2O + H+ -> 2,2-Difluorodeoxyuridine + Ammonium | periplasm | - | - | -
2,2-Difluorodeoxyuridine diffusion extracellular to periplasm | 2,2-Difluorodeoxyuridine [extracellular space] <-> 2,2-Difluorodeoxyuridine [periplasm] | several | - | - | -
Deoxyguanosine diffusion extracellular to periplasm | Deoxyguanosine [extracellular space] <-> Deoxyguanosine [periplasm] | several | - | - | -
deoxyguanosine transport in via proton symport, periplasmatic | Deoxyguanosine [periplasm] + H+ [periplasm] -> Deoxyguanosine [cytosol] + H+ [cytosol] | several | - | - | -
5,6-Dihydro-5-fluorouracil diffusion extracellular to periplasm | 5,6-Dihydro-5-fluorouracil [extracellular space] <-> 5,6-Dihydro-5-fluorouracil [periplasm] | several | - | - | -
5,6-Dihydro 5-Fluoro Uracil Transport via Faciliated Diffusion, periplasmatic | 5,6-Dihydro-5-fluorouracil [periplasm] <-> 5,6-Dihydro-5-fluorouracil [cytosol] | several | - | - | -
2,3-dihydroxicinnamic acid diffusion extracellular to periplasm | 2,3-dihydroxicinnamic acid [extracellular space] <-> 2,3-dihydroxicinnamic acid [periplasm] | several | - | - | -
2,3-dihydroxicinnamic acid transport in via proton symport reversible, periplasmatic | 2,3-dihydroxicinnamic acid [periplasm] + H+ [periplasm] <-> 2,3-dihydroxicinnamic acid [cytosol] + H+ [cytosol] | several | - | - | -
3-(2,3-Dihydroxyphenyl)propanoate diffusion extracellular to periplasm | 3-(2,3-Dihydroxyphenyl)propanoate [extracellular space] <-> 3-(2,3-Dihydroxyphenyl)propanoate [periplasm] | several | - | - | -
3-(2,3-Dihydroxyphenyl)propanoate transport in via proton symport reversible, periplasmatic | 3-(2,3-Dihydroxyphenyl)propanoate [periplasm] + H+ [periplasm] <-> 3-(2,3-Dihydroxyphenyl)propanoate [cytosol] + H+ [cytosol] | several | - | - | -
Digoxin 16-Glucuronide diffusion extracellular to periplasm | Digoxin 16-Glucuronide [extracellular space] <-> Digoxin 16-Glucuronide [periplasm] | several | - | - | -
Glucuronate transport in via proton symport Digoxin 16-Glucuronide, periplasmatic | Digoxin 16-Glucuronide [periplasm] + H+ [periplasm] -> Digoxin 16-Glucuronide [cytosol] + H+ [cytosol] | several | - | - | -
beta-glucuronidase reaction product export Digoxin, periplasmatic | Digoxin [cytosol] -> Digoxin [periplasm] | several | - | - | -
Digoxin diffusion extracellular to periplasm | Digoxin [extracellular space] <-> Digoxin [periplasm] | several | - | - | -
Deoxyinosine diffusion extracellular to periplasm | Deoxyinosine [extracellular space] <-> Deoxyinosine [periplasm] | several | - | - | -
deoxyinosine transport in via proton symport, periplasmatic | Deoxyinosine [periplasm] + H+ [periplasm] -> Deoxyinosine [cytosol] + H+ [cytosol] | several | - | - | -
Deleobuvir Glucuronide diffusion extracellular to periplasm | Deleobuvir Glucuronide [extracellular space] <-> Deleobuvir Glucuronide [periplasm] | several | - | - | -
Glucuronate transport in via proton symport Deleobuvir Glucuronide, periplasmatic | Deleobuvir Glucuronide [periplasm] + H+ [periplasm] -> Deleobuvir Glucuronide [cytosol] + H+ [cytosol] | several | - | - | -
beta-glucuronidase reaction product export Deleobuvir, periplasmatic | Deleobuvir [cytosol] -> Deleobuvir [periplasm] | several | - | - | -
Deleobuvir diffusion extracellular to periplasm | Deleobuvir [extracellular space] <-> Deleobuvir [periplasm] | several | - | - | -
Dimethylamine diffusion extracellular to periplasm | Dimethylamine [extracellular space] <-> Dimethylamine [periplasm] | several | - | - | -
Dimethylamine transport via proton symport, reversible, periplasmatic | Dimethylamine [periplasm] + H+ [periplasm] <-> Dimethylamine [cytosol] + H+ [cytosol] | several | - | - | -
Dimethyl sulfoxide diffusion extracellular to periplasm | Dimethyl sulfoxide [extracellular space] <-> Dimethyl sulfoxide [periplasm] | several | - | - | -
Dimethyl sulfide diffusion extracellular to periplasm | Dimethyl sulfide [extracellular space] <-> Dimethyl sulfide [periplasm] | several | - | - | -
beta-glucuronidase reaction product export 5-O-Desmethyl Donepezil, periplasmatic | 5-O-Desmethyl Donepezil [cytosol] -> 5-O-Desmethyl Donepezil [periplasm] | several | - | - | -
5-O-Desmethyl Donepezil diffusion extracellular to periplasm | 5-O-Desmethyl Donepezil [extracellular space] <-> 5-O-Desmethyl Donepezil [periplasm] | several | - | - | -
beta-glucuronidase reaction product export 6-O-Desmethyldonepezil, periplasmatic | 6-O-Desmethyldonepezil [cytosol] -> 6-O-Desmethyldonepezil [periplasm] | several | - | - | -
6-O-Desmethyldonepezil diffusion extracellular to periplasm | 6-O-Desmethyldonepezil [extracellular space] <-> 6-O-Desmethyldonepezil [periplasm] | several | - | - | -
Donepezil Metabolite M11 diffusion extracellular to periplasm | Donepezil Metabolite M11 [extracellular space] <-> Donepezil Metabolite M11 [periplasm] | several | - | - | -
Glucuronate transport in via proton symport Donepezil Metabolite M11, periplasmatic | Donepezil Metabolite M11 [periplasm] + H+ [periplasm] -> Donepezil Metabolite M11 [cytosol] + H+ [cytosol] | several | - | - | -
Donepezil Metabolite M12 diffusion extracellular to periplasm | Donepezil Metabolite M12 [extracellular space] <-> Donepezil Metabolite M12 [periplasm] | several | - | - | -
Glucuronate transport in via proton symport Donepezil Metabolite M12, periplasmatic | Donepezil Metabolite M12 [periplasm] + H+ [periplasm] -> Donepezil Metabolite M12 [cytosol] + H+ [cytosol] | several | - | - | -
Donepezil Metabolite M13 diffusion extracellular to periplasm | Donepezil Metabolite M13 [extracellular space] <-> Donepezil Metabolite M13 [periplasm] | several | - | - | -
Glucuronate transport in via proton symport Donepezil Metabolite M13, periplasmatic | Donepezil Metabolite M13 [periplasm] + H+ [periplasm] -> Donepezil Metabolite M13 [cytosol] + H+ [cytosol] | several | - | - | -
Donepezil Metabolite M14 diffusion extracellular to periplasm | Donepezil Metabolite M14 [extracellular space] <-> Donepezil Metabolite M14 [periplasm] | several | - | - | -
Glucuronate transport in via proton symport Donepezil Metabolite M14, periplasmatic | Donepezil Metabolite M14 [periplasm] + H+ [periplasm] -> Donepezil Metabolite M14 [cytosol] + H+ [cytosol] | several | - | - | -
beta-glucuronidase reaction product export Donepezil Metabolite M9, periplasmatic | Donepezil Metabolite M9 [cytosol] -> Donepezil Metabolite M9 [periplasm] | several | - | - | -
Donepezil Metabolite M9 diffusion extracellular to periplasm | Donepezil Metabolite M9 [extracellular space] <-> Donepezil Metabolite M9 [periplasm] | several | - | - | -
Etravarine Dihydroxylated Glucuronide diffusion extracellular to periplasm | Etravarine Dihydroxylated Glucuronide [extracellular space] <-> Etravarine Dihydroxylated Glucuronide [periplasm] | several | - | - | -
Glucuronate transport in via proton symport Etravarine Dihydroxylated Glucuronide, periplasmatic | Etravarine Dihydroxylated Glucuronide [periplasm] + H+ [periplasm] -> Etravarine Dihydroxylated Glucuronide [cytosol] + H+ [cytosol] | several | - | - | -
beta-glucuronidase reaction product export Etravarine Dihydroxylated (M4  M5  M6), periplasmatic | Etravarine Dihydroxylated (M4, M5, M6) [cytosol] -> Etravarine Dihydroxylated (M4, M5, M6) [periplasm] | several | - | - | -
Etravarine Dihydroxylated (M4, M5, M6) diffusion extracellular to periplasm | Etravarine Dihydroxylated (M4, M5, M6) [extracellular space] <-> Etravarine Dihydroxylated (M4, M5, M6) [periplasm] | several | - | - | -
Dihydroxyvoriconazole Glucuronide diffusion extracellular to periplasm | Dihydroxyvoriconazole Glucuronide [extracellular space] <-> Dihydroxyvoriconazole Glucuronide [periplasm] | several | - | - | -
Glucuronate transport in via proton symport Dihydroxyvoriconazole Glucuronide, periplasmatic | Dihydroxyvoriconazole Glucuronide [periplasm] + H+ [periplasm] -> Dihydroxyvoriconazole Glucuronide [cytosol] + H+ [cytosol] | several | - | - | -
beta-glucuronidase reaction product export Dihydroxyvoriconazole, periplasmatic | Dihydroxyvoriconazole [cytosol] -> Dihydroxyvoriconazole [periplasm] | several | - | - | -
Dihydroxyvoriconazole diffusion extracellular to periplasm | Dihydroxyvoriconazole [extracellular space] <-> Dihydroxyvoriconazole [periplasm] | several | - | - | -
2-deoxy-D-ribose diffusion extracellular to periplasm | 2-deoxy-D-ribose [extracellular space] <-> 2-deoxy-D-ribose [periplasm] | several | - | - | -
Deoxyribose transport via ABC system, periplasmatic | ATP [cytosol] + 2-deoxy-D-ribose [periplasm] + H2O [cytosol] -> ADP [cytosol] + 2-deoxy-D-ribose [cytosol] + H+ [cytosol] + phosphate [cytosol] | several | - | - | -
Deoxyuridine diffusion extracellular to periplasm | Deoxyuridine [extracellular space] <-> Deoxyuridine [periplasm] | several | - | - | -
deoxyuridine transport in via proton symport, periplasmatic | Deoxyuridine [periplasm] + H+ [periplasm] -> Deoxyuridine [cytosol] + H+ [cytosol] | several | - | - | -
Dextrorphan O-Glucuronide diffusion extracellular to periplasm | Dextrorphan O-Glucuronide [extracellular space] <-> Dextrorphan O-Glucuronide [periplasm] | several | - | - | -
Glucuronate transport in via proton symport Dextrorphan O-Glucuronide, periplasmatic | Dextrorphan O-Glucuronide [periplasm] + H+ [periplasm] -> Dextrorphan O-Glucuronide [cytosol] + H+ [cytosol] | several | - | - | -
beta-glucuronidase reaction product export Dextrorphan, periplasmatic | Dextrorphan [cytosol] -> Dextrorphan [periplasm] | several | - | - | -
Dextrorphan diffusion extracellular to periplasm | Dextrorphan [extracellular space] <-> Dextrorphan [periplasm] | several | - | - | -
Efavirenz Glucuronide diffusion extracellular to periplasm | Efavirenz Glucuronide [extracellular space] <-> Efavirenz Glucuronide [periplasm] | several | - | - | -
Glucuronate transport in via proton symport Efavirenz Glucuronide, periplasmatic | Efavirenz Glucuronide [periplasm] + H+ [periplasm] -> Efavirenz Glucuronide [cytosol] + H+ [cytosol] | several | - | - | -
beta-glucuronidase reaction product export Efavirenz, periplasmatic | Efavirenz [cytosol] -> Efavirenz [periplasm] | several | - | - | -
Efavirenz diffusion extracellular to periplasm | Efavirenz [extracellular space] <-> Efavirenz [periplasm] | several | - | - | -
Eltrombopag Glucuronide (M2) diffusion extracellular to periplasm | Eltrombopag Glucuronide (M2) [extracellular space] <-> Eltrombopag Glucuronide (M2) [periplasm] | several | - | - | -
Glucuronate transport in via proton symport Eltrombopag Glucuronide (M2), periplasmatic | Eltrombopag Glucuronide (M2) [periplasm] + H+ [periplasm] -> Eltrombopag Glucuronide (M2) [cytosol] + H+ [cytosol] | several | - | - | -
Eltrombopag M3 (Glucuronide Conjugate) diffusion extracellular to periplasm | Eltrombopag M3 (Glucuronide Conjugate) [extracellular space] <-> Eltrombopag M3 (Glucuronide Conjugate) [periplasm] | several | - | - | -
Glucuronate transport in via proton symport Eltrombopag M3 (Glucuronide Conjugate), periplasmatic | Eltrombopag M3 (Glucuronide Conjugate) [periplasm] + H+ [periplasm] -> Eltrombopag M3 (Glucuronide Conjugate) [cytosol] + H+ [cytosol] | several | - | - | -
Eltrombopag M4 (Glucuronide Conjugate) diffusion extracellular to periplasm | Eltrombopag M4 (Glucuronide Conjugate) [extracellular space] <-> Eltrombopag M4 (Glucuronide Conjugate) [periplasm] | several | - | - | -
Glucuronate transport in via proton symport Eltrombopag M4 (Glucuronide Conjugate), periplasmatic | Eltrombopag M4 (Glucuronide Conjugate) [periplasm] + H+ [periplasm] -> Eltrombopag M4 (Glucuronide Conjugate) [cytosol] + H+ [cytosol] | several | - | - | -
beta-glucuronidase reaction product export Eltrombopag, periplasmatic | Eltrombopag [cytosol] -> Eltrombopag [periplasm] | several | - | - | -
Eltrombopag diffusion extracellular to periplasm | Eltrombopag [extracellular space] <-> Eltrombopag [periplasm] | several | - | - | -
17beta-estradiol 3-glucosiduronic acid diffusion extracellular to periplasm | 17beta-estradiol 3-glucosiduronic acid [extracellular space] <-> 17beta-estradiol 3-glucosiduronic acid [periplasm] | several | - | - | -
Glucuronate transport in via proton symport estradiol-17-glucuronide, periplasmatic | 17beta-estradiol 3-glucosiduronic acid [periplasm] + H+ [periplasm] -> 17beta-estradiol 3-glucosiduronic acid [cytosol] + H+ [cytosol] | several | - | - | -
beta-glucuronidase reaction product export estradiol, periplasmatic | Estradiol c [cytosol] -> Estradiol c [periplasm] | several | - | - | -
estradiol diffusion extracellular to periplasm | Estradiol c [extracellular space] <-> Estradiol c [periplasm] | several | - | - | -
16-Glucuronide-estriol diffusion extracellular to periplasm | 16-Glucuronide-estriol [extracellular space] <-> 16-Glucuronide-estriol [periplasm] | several | - | - | -
Glucuronate transport in via proton symport estriol-16-glucuronide, periplasmatic | 16-Glucuronide-estriol [periplasm] + H+ [periplasm] -> 16-Glucuronide-estriol [cytosol] + H+ [cytosol] | several | - | - | -
beta-glucuronidase reaction product export estriol, periplasmatic | Estriol c [cytosol] -> Estriol c [periplasm] | several | - | - | -
estriol diffusion extracellular to periplasm | Estriol c [extracellular space] <-> Estriol c [periplasm] | several | - | - | -
estrone 3-glucosiduronic acid diffusion extracellular to periplasm | estrone 3-glucosiduronic acid [extracellular space] <-> estrone 3-glucosiduronic acid [periplasm] | several | - | - | -
Glucuronate transport in via proton symport Estrone-3-glucuronide, periplasmatic | estrone 3-glucosiduronic acid [periplasm] + H+ [periplasm] -> estrone 3-glucosiduronic acid [cytosol] + H+ [cytosol] | several | - | - | -
estrone diffusion extracellular to periplasm | Estrone cytosol [extracellular space] <-> Estrone cytosol [periplasm] | several | - | - | -
beta-glucuronidase reaction product export estrone, periplasmatic | Estrone cytosol [cytosol] -> Estrone cytosol [periplasm] | several | - | - | -
etha[c] diffusion extracellular to periplasm | Ethanolamine [extracellular space] <-> Ethanolamine [periplasm] | several | - | - | -
Ethanolamine transport in via proton symport, periplasmatic | Ethanolamine [periplasm] + H+ [periplasm] -> Ethanolamine [cytosol] + H+ [cytosol] | several | - | - | -
ethanesulfonate diffusion extracellular to periplasm | ethanesulfonate [extracellular space] <-> ethanesulfonate [periplasm] | several | - | - | -
ethanesulfonate transport via ABC system, periplasmatic | ATP [cytosol] + ethanesulfonate [periplasm] + H2O [cytosol] -> ADP [cytosol] + ethanesulfonate [cytosol] + H+ [cytosol] + phosphate [cytosol] | several | - | - | -
ethanol diffusion extracellular to periplasm | Ethanol [extracellular space] <-> Ethanol [periplasm] | several | - | - | -
ethanol reversible transport via proton symport, periplasmatic | Ethanol [periplasm] + H+ [periplasm] <-> Ethanol [cytosol] + H+ [cytosol] | several | - | - | -
Ezetimibe Glucuronide diffusion extracellular to periplasm | Ezetimibe Glucuronide [extracellular space] <-> Ezetimibe Glucuronide [periplasm] | several | - | - | -
Glucuronate transport in via proton symport Ezetimibe Glucuronide, periplasmatic | Ezetimibe Glucuronide [periplasm] + H+ [periplasm] -> Ezetimibe Glucuronide [cytosol] + H+ [cytosol] | several | - | - | -
beta-glucuronidase reaction product export Ezetimibe, periplasmatic | Ezetimibe [cytosol] -> Ezetimibe [periplasm] | several | - | - | -
Ezetimibe diffusion extracellular to periplasm | Ezetimibe [extracellular space] <-> Ezetimibe [periplasm] | several | - | - | -
formaldehyde diffusion extracellular to periplasm | formaldehyde [extracellular space] <-> formaldehyde [periplasm] | several | - | - | -
Free Diffusion, periplasmatic | formaldehyde [periplasm] <-> formaldehyde [cytosol] | several | - | - | -
5-Fluorocytosine diffusion extracellular to periplasm | 5-Fluorocytosine [extracellular space] <-> 5-Fluorocytosine [periplasm] | several | - | - | -
5-fluorocytosine transport via Faciliated Diffusion, periplasmatic | 5-Fluorocytosine [periplasm] <-> 5-Fluorocytosine [cytosol] | several | - | - | -
Fe2+ diffusion extracellular to periplasm | Fe2+ [extracellular space] <-> Fe2+ [periplasm] | several | - | - | -
iron (II) transport via ABC system, periplasmatic | ATP [cytosol] + Fe2+ [periplasm] + H2O [cytosol] -> ADP [cytosol] + Fe2+ [cytosol] + H+ [cytosol] + phosphate [cytosol] | several | - | - | -
Fe3+ diffusion extracellular to periplasm | Fe3+ [extracellular space] <-> Fe3+ [periplasm] | several | - | - | -
iron (III) transport via ABC system, periplasmatic | ATP [cytosol] + Fe3+ [periplasm] + H2O [cytosol] -> ADP [cytosol] + Fe3+ [cytosol] + H+ [cytosol] + phosphate [cytosol] | several | 3.6.3.30 | - | -
iron III transport, periplasmatic | Fe3+ [periplasm] -> Fe3+ [cytosol] | several | - | - | -
Ferrichrome diffusion extracellular to periplasm | Ferrichrome [extracellular space] <-> Ferrichrome [periplasm] | several | - | - | -
Ferrichrome transport via ABC module, periplasmatic | ATP [cytosol] + Ferrichrome [periplasm] + H2O [cytosol] -> ADP [cytosol] + Ferrichrome [cytosol] + H+ [cytosol] + phosphate [cytosol] | several | 3.6.3.34 | - | -
Folate secretion, periplasmatic | Folate [cytosol] -> Folate [periplasm] | several | - | - | -
Folate diffusion extracellular to periplasm | Folate [extracellular space] <-> Folate [periplasm] | several | - | - | -
Formate diffusion extracellular to periplasm | Formate [extracellular space] <-> Formate [periplasm] | several | - | - | -
formate transport in via proton symport, periplasmatic | Formate [periplasm] + H+ [periplasm] <-> Formate [cytosol] + H+ [cytosol] | several | - | - | -
D-Fructuronate diffusion extracellular to periplasm | D-Fructuronate [extracellular space] <-> D-Fructuronate [periplasm] | several | - | - | -
D-fructuronate transport via proton symport, reversible, periplasmatic | D-Fructuronate [periplasm] + H+ [periplasm] <-> D-Fructuronate [cytosol] + H+ [cytosol] | several | - | - | -
D-Fructose diffusion extracellular to periplasm | D-Fructose [extracellular space] <-> D-Fructose [periplasm] | several | - | - | -
D-fructose transport via PEP:Pyr PTS, periplasmatic | D-Fructose [periplasm] + Phosphoenolpyruvate [cytosol] -> D-Fructose 1-phosphate [cytosol] + Pyruvate [cytosol] | several | - | - | -
L-Fucose 1-phosphate diffusion extracellular to periplasm | L-Fucose 1-phosphate [extracellular space] <-> L-Fucose 1-phosphate [periplasm] | several | - | - | -
Fucose 1-phosphate transport via phosphate antiport, periplasmatic | L-Fucose 1-phosphate [periplasm] + 2 phosphate [cytosol] <-> L-Fucose 1-phosphate [cytosol] + 2 phosphate [periplasm] | several | - | - | -
Fumarate diffusion extracellular to periplasm | Fumarate [extracellular space] <-> Fumarate [periplasm] | several | - | - | -
Fumarate transport via proton symport (2 H), periplasmatic | Fumarate [periplasm] + 2 H+ [periplasm] -> Fumarate [cytosol] + 2 H+ [cytosol] | several | - | - | -
Fumarate transport via diffusion, periplasmatic | Fumarate [cytosol] <-> Fumarate [periplasm] | several | - | - | -
fumarate irreversible transport via symport, periplasmatic | Fumarate [periplasm] + H+ [periplasm] -> Fumarate [cytosol] + H+ [cytosol] | several | - | - | -
fluvstatin-glucuronide diffusion extracellular to periplasm | fluvstatin-glucuronide [extracellular space] <-> fluvstatin-glucuronide [periplasm] | several | - | - | -
Glucuronate transport in via proton symport fluvstatin-glucuronide, periplasmatic | fluvstatin-glucuronide [periplasm] + H+ [periplasm] -> fluvstatin-glucuronide [cytosol] + H+ [cytosol] | several | - | - | -
des-isopropyl-dihydro-fluvastatin-tetranor-glucuronide diffusion extracellular to periplasm | des-isopropyl-dihydro-fluvastatin-tetranor-glucuronide [extracellular space] <-> des-isopropyl-dihydro-fluvastatin-tetranor-glucuronide [periplasm] | several | - | - | -
Glucuronate transport in via proton symport des-isopropyl-dihydro-fluvastatin-tetranor-glucuronide, periplasmatic | des-isopropyl-dihydro-fluvastatin-tetranor-glucuronide [periplasm] + H+ [periplasm] -> des-isopropyl-dihydro-fluvastatin-tetranor-glucuronide [cytosol] + H+ [cytosol] | several | - | - | -
beta-glucuronidase reaction product export des-isopropyl-dihydro-fluvastatin-tetranor, periplasmatic | des-isopropyl-dihydro-fluvastatin-tetranor [cytosol] -> des-isopropyl-dihydro-fluvastatin-tetranor [periplasm] | several | - | - | -
des-isopropyl-dihydro-fluvastatin-tetranor diffusion extracellular to periplasm | des-isopropyl-dihydro-fluvastatin-tetranor [extracellular space] <-> des-isopropyl-dihydro-fluvastatin-tetranor [periplasm] | several | - | - | -
beta-glucuronidase reaction product export fluvastatin, periplasmatic | fluvastatin [cytosol] -> fluvastatin [periplasm] | several | - | - | -
fluvastatin diffusion extracellular to periplasm | fluvastatin [extracellular space] <-> fluvastatin [periplasm] | several | - | - | -
D-Glucose 6-phosphate diffusion extracellular to periplasm | D-Glucose 6-phosphate [extracellular space] <-> D-Glucose 6-phosphate [periplasm] | several | - | - | -
Glucose-6-phosphate transport via phosphate antiport, periplasmatic | D-Glucose 6-phosphate [periplasm] + 2 phosphate [cytosol] -> D-Glucose 6-phosphate [cytosol] + 2 phosphate [periplasm] | several | - | - | -
D-Galactonate diffusion extracellular to periplasm | D-Galactonate [extracellular space] <-> D-Galactonate [periplasm] | several | - | - | -
D-galactonate transport via proton symport, reversible, periplasmatic | D-Galactonate [periplasm] + H+ [periplasm] <-> D-Galactonate [cytosol] + H+ [cytosol] | several | - | - | -
D-Galactarate diffusion extracellular to periplasm | D-Galactarate [extracellular space] <-> D-Galactarate [periplasm] | several | - | - | -
galactarate transport in via proton symport, periplasmatic | D-Galactarate [periplasm] + H+ [periplasm] <-> D-Galactarate [cytosol] + H+ [cytosol] | several | - | - | -
galactitol diffusion extracellular to periplasm | galactitol [extracellular space] <-> galactitol [periplasm] | several | - | - | -
Galactitol transport via PEP:Pyr PTS, periplasmatic | galactitol [periplasm] + Phosphoenolpyruvate [cytosol] -> Galactitol 1-phosphate [cytosol] + Pyruvate [cytosol] | several | - | - | -
galacturonate transport in via proton symport, periplasmatic | D-Galacturonate [cytosol] + H+ [cytosol] <-> D-Galacturonate [periplasm] + H+ [periplasm] | several | - | - | -
D-Galacturonate diffusion extracellular to periplasm | D-Galacturonate [extracellular space] <-> D-Galacturonate [periplasm] | several | - | - | -
D-Galactose diffusion extracellular to periplasm | D-Galactose [extracellular space] <-> D-Galactose [periplasm] | several | - | - | -
D-galactose transport via ABC system, periplasmatic | ATP [cytosol] + D-Galactose [periplasm] + H2O [cytosol] -> ADP [cytosol] + D-Galactose [cytosol] + H+ [cytosol] + phosphate [cytosol] | several | 3.6.3.17 | - | -
Galactose Transport (Uniport), periplasmatic | D-Galactose [periplasm] <-> D-Galactose [cytosol] | several | - | - | -
D-Galactose Transport via Proton Symport, periplasmatic | D-Galactose [periplasm] + 2 H+ [periplasm] -> D-Galactose [cytosol] + 2 H+ [cytosol] | several | - | - | -
D-Glucosamine diffusion extracellular to periplasm | D-Glucosamine [extracellular space] <-> D-Glucosamine [periplasm] | several | - | - | -
D-glucosamine transport via PEP:Pyr PTS, periplasmatic | D-Glucosamine [periplasm] + Phosphoenolpyruvate [cytosol] -> D-Glucosamine 6-phosphate [cytosol] + Pyruvate [cytosol] | several | - | - | -
gamma-butyrobetaine transport, periplasmatic | gamma-butyrobetaine [cytosol] -> gamma-butyrobetaine [periplasm] | several | - | - | -
glucuronide-conjugate of 3-methoxy-acetaminophen diffusion extracellular to periplasm | glucuronide-conjugate of 3-methoxy-acetaminophen [extracellular space] <-> glucuronide-conjugate of 3-methoxy-acetaminophen [periplasm] | several | - | - | -
Glucuronate transport in via proton symport glucuronide-conjugate of 3-methoxy-acetaminophen, periplasmatic | glucuronide-conjugate of 3-methoxy-acetaminophen [periplasm] + H+ [periplasm] -> glucuronide-conjugate of 3-methoxy-acetaminophen [cytosol] + H+ [cytosol] | several | - | - | -
D-gluconate diffusion extracellular to periplasm | D-gluconate [extracellular space] <-> D-gluconate [periplasm] | several | - | - | -
D-gluconate transport via proton symport, reversible, periplasmatic | D-gluconate [periplasm] + H+ [periplasm] <-> D-gluconate [cytosol] + H+ [cytosol] | several | - | - | -
D-glucarate(2-) diffusion extracellular to periplasm | D-glucarate(2-) [extracellular space] <-> D-glucarate(2-) [periplasm] | several | - | - | -
glucarate transport in via proton symport, periplasmatic | D-glucarate(2-) [periplasm] + H+ [periplasm] <-> D-glucarate(2-) [cytosol] + H+ [cytosol] | several | - | - | -
D-glucuronate diffusion extracellular to periplasm | D-glucuronate [extracellular space] <-> D-glucuronate [periplasm] | several | - | - | -
glucuronate transport in via proton symport, periplasmatic | D-glucuronate [periplasm] + H+ [periplasm] <-> D-glucuronate [cytosol] + H+ [cytosol] | several | - | - | -
D-glucose diffusion extracellular to periplasm | D-glucose [extracellular space] <-> D-glucose [periplasm] | several | - | - | -
D-glucose transport via ABC system, periplasmatic | ATP [cytosol] + D-glucose [periplasm] + H2O [cytosol] -> ADP [cytosol] + D-glucose [cytosol] + H+ [cytosol] + phosphate [cytosol] | several | 3.6.3.17 | - | -
D-glucose transport via PEP:Pyr PTS, periplasmatic | D-glucose [periplasm] + Phosphoenolpyruvate [cytosol] -> D-Glucose 6-phosphate [cytosol] + Pyruvate [cytosol] | several | - | - | -
L-glutamine diffusion extracellular to periplasm | L-glutamine [extracellular space] <-> L-glutamine [periplasm] | several | - | - | -
L-glutamine transport via ABC system, periplasmatic | ATP [cytosol] + L-glutamine [periplasm] + H2O [cytosol] -> ADP [cytosol] + L-glutamine [cytosol] + H+ [cytosol] + phosphate [cytosol] | several | 3.6.3.21 | - | -
L-glutamine reversible transport via proton symport, periplasmatic | L-glutamine [periplasm] + H+ [periplasm] <-> L-glutamine [cytosol] + H+ [cytosol] | several | - | - | -
Galantamine Glucuronide diffusion extracellular to periplasm | Galantamine Glucuronide [extracellular space] <-> Galantamine Glucuronide [periplasm] | several | - | - | -
Glucuronate transport in via proton symport Galantamine Glucuronide, periplasmatic | Galantamine Glucuronide [periplasm] + H+ [periplasm] -> Galantamine Glucuronide [cytosol] + H+ [cytosol] | several | - | - | -
beta-glucuronidase reaction product export Galantamine, periplasmatic | Galantamine [cytosol] -> Galantamine [periplasm] | several | - | - | -
Galantamine diffusion extracellular to periplasm | Galantamine [extracellular space] <-> Galantamine [periplasm] | several | - | - | -
L-glutamate diffusion extracellular to periplasm | L-glutamate [extracellular space] <-> L-glutamate [periplasm] | several | - | - | -
L-glutamate transport via ABC system, periplasmatic | ATP [cytosol] + L-glutamate [periplasm] + H2O [cytosol] -> ADP [cytosol] + L-glutamate [cytosol] + H+ [cytosol] + phosphate [cytosol] | several | 3.6.3.21 | - | -
L-glutamate transport in via proton symport, periplasmatic | L-glutamate [periplasm] + H+ [periplasm] -> L-glutamate [cytosol] + H+ [cytosol] | several | - | - | -
Major Facilitator (Mfs) Tcdb:2.A.18.6.3, periplasmatic | L-glutamate [periplasm] + Sodium [periplasm] -> L-glutamate [cytosol] + Sodium [cytosol] | several | - | - | -
Glycyl-L-asparagine diffusion extracellular to periplasm | Glycyl-L-asparagine [extracellular space] <-> Glycyl-L-asparagine [periplasm] | several | - | - | -

Subsystem: Transport, periplasmatic